Metabolism of xenobiotics by cytochrome P450 in Dysgonomonas gadei ATCC BAA-286
Subsystem of 742766.3 (emmamglass/ProbioticsAndWomensHealth), a genome-scale metabolic model of Dysgonomonas gadei ATCC BAA-286. It holds 29 reactions and 7 genes.
The model file names no subsystems; reactions are grouped by the subsystem or pathway that their identifiers have in BiGG, VMH, KEGG or MetaCyc, so a group may be only a fragment of its pathway.
Gene identifiers with a prefix, such as hya:HY04AAS1_1631, appear to be sequence matches in KEGG and can belong to other species.

- Chloral hydrate + NADH + H+ ⇌ Trichloroethanol + H2O + NAD in the cytosol. Trichloroethanol:NAD+ oxidoreductase (EC 1.1.1.1), encoded by hya:HY04AAS1_1631 or reh:H16_B0517 or lfu:HR49_11570.
- Bromobenzene-3,4-oxide + H2O ⇌ Bromobenzene-3,4-dihydrodiol in the cytosol. bromobenzene-3,4-oxide hydrolase (EC 3.3.2.9), encoded by fal:FRAAL1691.
- (1R,2S)-Naphthalene epoxide + H2O ⇌ trans-1,2-Dihydronaphthalene-1,2-diol in the cytosol. (1R,2S)-naphthalene 1,2-oxide hydrolase (EC 3.3.2.9), encoded by fal:FRAAL1691.
- 2,3-Epoxyaflatoxin B1 + H2O ⇌ Aflatoxin B1 diol in the cytosol. epoxide hydrolase (EC 3.3.2.9), encoded by fal:FRAAL1691.
- 1a,11b-Dihydro-4,9-dimethylbenz[a]anthra[3,4-b]oxirene + H2O ⇌ trans-3,4-Dihydro-3,4-dihydroxy-7,12-dimethylbenz[a]anthracene in the cytosol. microsomal epoxide hydrolase (EC 3.3.2.9), encoded by fal:FRAAL1691.
- (1S,2R)-Naphthalene epoxide + H2O ⇌ 1,2-Dihydronaphthalene-1,2-diol in the cytosol. (1S,2R)-naphthalene 1,2-oxide hydrolase (EC 3.3.2.9), encoded by fal:FRAAL1691.
- Benzo[a]pyrene-7,8-oxide + H2O ⇌ Benzo[a]pyrene-cis-7,8-dihydrodiol in the cytosol. benzo[a]pyrene-7,8-oxide hydrolase (EC 3.3.2.9), encoded by fal:FRAAL1691.
- GSH + Benzo[a]pyrene-cis-7,8-dihydrodiol ⇌ 7,8-Dihydro-7-hydroxy-8-S-glutathionyl-benzo[a]pyrene + H2O in the cytosol. 7,8-dihydro-7-hydroxy-8-S-glutathionyl-benzo[a]pyrene hydrolase (EC 2.5.1.18), encoded by ges:VT84_03795 or mrm:A7982_02346 or hsi:BOX17_13615.
- 1-Nitronaphthalene-5,6-oxide + H2O ⇌ 1,2-Dihydro-5-nitro-1,2-naphthalenediol in the cytosol. 1-nitronaphthalene-5,6-oxide hydrolase (EC 3.3.2.9), encoded by fal:FRAAL1691.
- 7,12-Dimethylbenz[a]anthracene 5,6-oxide + H2O ⇌ trans-5,6-Dihydro-5,6-dihydroxy-7,12-dimethylbenz[a]anthracene in the cytosol. microsomal epoxide hydrolase (EC 3.3.2.9), encoded by fal:FRAAL1691.
- Bromobenzene-2,3-oxide + H2O ⇌ Bromobenzene-2,3-dihydrodiol in the cytosol. bromobenzene-2,3-oxide hydrolase (EC 3.3.2.9), encoded by fal:FRAAL1691.
- GSH + 2,3-Epoxyaflatoxin B1 ⇌ Aflatoxin B1exo-8,9-epoxide-GSH in the cytosol. glutathione-S-transferase (EC 2.5.1.18), encoded by ges:VT84_03795 or mrm:A7982_02346 or hsi:BOX17_13615.
- 2,2-Dichlorooxirane + GSH ⇌ 2-(S-Glutathionyl)acetyl chloride + H+ + Cl- in the cytosol. 1,1-Dichloroethylene-Epoxide:Glutathione S-(Chloroepoxyethyl)Transferase [2-(S-Glutathionyl)Acetyl-Chloride-Forming] (EC 2.5.1.18), encoded by ges:VT84_03795 or mrm:A7982_02346 or hsi:BOX17_13615.
- TCE + GSH ⇌ DCVG + H+ + Cl- in the cytosol. Trichloroethene:Glutathione S-(1,2-Dichlorovinyl)Transferase (EC 2.5.1.18), encoded by ges:VT84_03795 or mrm:A7982_02346 or hsi:BOX17_13615.
- GSH + 2-(S-Glutathionyl)acetyl chloride ⇌ 2-(S-Glutathionyl)acetyl glutathione + H+ + Cl- in the cytosol. 2-(S-Glutathionyl)Acetyl-Chloride:Glutathione 2-(S-Glutathionyl)Acetyltransferase (EC 2.5.1.18), encoded by ges:VT84_03795 or mrm:A7982_02346 or hsi:BOX17_13615.
- Chloroacetyl chloride + GSH ⇌ S-(2-Chloroacetyl)glutathione + H+ + Cl- in the cytosol. Chloroacetyl-Chloride:Glutathione S-Chloroacetyltransferase (EC 2.5.1.18), encoded by ges:VT84_03795 or mrm:A7982_02346 or hsi:BOX17_13615.
- GSH + 1-Nitronaphthalene-5,6-oxide ⇌ 1-Nitro-5-hydroxy-6-glutathionyl-5,6-dihydronaphthalene in the cytosol. 1-Nitro-5-Hydroxy-6-Glutathionyl-5,6-Dihydronaphthalene Glutathione-Lyase (Epoxide-Forming) (EC 2.5.1.18), encoded by ges:VT84_03795 or mrm:A7982_02346 or hsi:BOX17_13615.
- 1-Nitronaphthalene-7,8-oxide + GSH ⇌ 1-Nitro-7-hydroxy-8-glutathionyl-7,8-dihydronaphthalene in the cytosol. 1-Nitro-7-Hydroxy-8-Glutathionyl-7,8-Dihydronaphthalene Glutathione-Lyase (Epoxide-Forming) (EC 2.5.1.18), encoded by ges:VT84_03795 or mrm:A7982_02346 or hsi:BOX17_13615.
- GSH + Bromobenzene-2,3-oxide ⇌ 2,3-Dihydro-2-S-glutathionyl-3-hydroxy bromobenzene in the cytosol. 2,3-Dihydro-2-S-Glutathionyl-3-Hydroxy Bromobenzene Glutathione-Lyase (Epoxide-Forming) (EC 2.5.1.18), encoded by ges:VT84_03795 or mrm:A7982_02346 or hsi:BOX17_13615.
- GSH + (1S,2R)-Naphthalene epoxide ⇌ (1S)-Hydroxy-(2S)-glutathionyl-1,2-dihydronaphthalene in the cytosol. (1S)-Hydroxy-(2S)-Glutathionyl-1,2-Dihydronaphthalene Glutathione-Lyase (Epoxide-Forming) (EC 2.5.1.18), encoded by ges:VT84_03795 or mrm:A7982_02346 or hsi:BOX17_13615.
- 2,2-Dichloroacetaldehyde + GSH ⇌ S-(2,2-Dichloro-1-hydroxy)ethyl glutathione in the cytosol. S-(2,2-Dichloro-1-Hydroxy)Ethyl-Glutathione 2,2-Dichloroacetaldehyde-Lyase (Glutathione-Forming) (EC 2.5.1.18), encoded by ges:VT84_03795 or mrm:A7982_02346 or hsi:BOX17_13615.
- Benzo[a]pyrene-4,5-oxide + GSH ⇌ 4,5-Dihydro-4-hydroxy-5-S-glutathionyl-benzo[a]pyrene in the cytosol. 4,5-Dihydro-4-Hydroxy-5-S-Glutathionyl-Benzo[A]Pyrene Glutathione-Lyase (Epoxide-Forming) (EC 2.5.1.18), encoded by ges:VT84_03795 or mrm:A7982_02346 or hsi:BOX17_13615.
- 2-Bromoacetaldehyde + GSH ⇌ HBr + S-(Formylmethyl)glutathione + H+ in the cytosol. 2-Bromoacetaldehyde:Glutathione S-(Formylmethyl)Transferase (EC 2.5.1.18), encoded by ges:VT84_03795 or mrm:A7982_02346 or hsi:BOX17_13615.
- 1,2-Dibromoethane + GSH ⇌ Glutathione episulfonium ion + H+ + 2 HBr in the cytosol. 1,2-Dibromoethane:Glutathione Ethylenetransferase (EC 2.5.1.18), encoded by ges:VT84_03795 or mrm:A7982_02346 or hsi:BOX17_13615.
- GSH + (1S,2R)-Naphthalene epoxide ⇌ (1R)-Glutathionyl-(2R)-hydroxy-1,2-dihydronaphthalene in the cytosol. (1R)-Glutathionyl-(2R)-Hydroxy-1,2-Dihydronaphthalene Glutathione-Lyase (Epoxide-Forming) (EC 2.5.1.18), encoded by ges:VT84_03795 or mrm:A7982_02346 or hsi:BOX17_13615.
- GSH + Bromobenzene-3,4-oxide ⇌ 3,4-Dihydro-3-hydroxy-4-S-glutathionyl bromobenzene in the cytosol. 3,4-Dihydro-3-Hydroxy-4-S-Glutathionyl Bromobenzene Glutathione-Lyase (Epoxide-Forming) (EC 2.5.1.18), encoded by ges:VT84_03795 or mrm:A7982_02346 or hsi:BOX17_13615.
- GSH + 1-Nitronaphthalene-5,6-oxide ⇌ 1-Nitro-5-glutathionyl-6-hydroxy-5,6-dihydronaphthalene in the cytosol. 1-Nitro-5-Glutathionyl-6-Hydroxy-5,6-Dihydronaphthalene Glutathione-Lyase (Epoxide-Forming) (EC 2.5.1.18), encoded by ges:VT84_03795 or mrm:A7982_02346 or hsi:BOX17_13615.
- GSH + (1R,2S)-Naphthalene epoxide ⇌ (1R)-Hydroxy-(2R)-glutathionyl-1,2-dihydronaphthalene in the cytosol. (1R)-Hydroxy-(2R)-Glutathionyl-1,2-Dihydronaphthalene Glutathione-Lyase (Epoxide-Forming) (EC 2.5.1.18), encoded by ges:VT84_03795 or mrm:A7982_02346 or hsi:BOX17_13615.
- GSH + 1-Nitronaphthalene-7,8-oxide ⇌ 1-Nitro-7-glutathionyl-8-hydroxy-7,8-dihydronaphthalene in the cytosol. 1-Nitro-7-Glutathionyl-8-Hydroxy-7,8-Dihydronaphthalene Glutathione-Lyase (Epoxide-Forming) (EC 2.5.1.18), encoded by ges:VT84_03795 or mrm:A7982_02346 or hsi:BOX17_13615.